NT5044 (franciscozorrilla/melanie_screen_GEMs): Xylan Metabolism
Organism: an organism or community that the file does not name
4 reactions and 2 genes.
The model file names no subsystems; reactions are grouped by the subsystem or pathway that their identifiers have in BiGG, VMH, KEGG or MetaCyc, so a group may be only a fragment of its pathway.

1. Alpha-glucuronidase, de-branching xylan
   H2O + Xylan (4 backbone units, 1 glcur side chain) <-> D-Glucuronate + Xylotetraose  (cytosol)

2. Exo-xylosidase
   3 H2O + Xylotetraose <-> 4 D-Xylose  (cytosol)
   Genes: NC_017867_1_1491 or NC_017867_1_41

3. Exo-xylosidase
   2 H2O + Xylotriose <-> 3 D-Xylose  (cytosol)
   Genes: NC_017867_1_1491 or NC_017867_1_41

4. Exo-xylosidase
   H2O + Xylobiose <-> 2 D-Xylose  (cytosol)
   Genes: NC_017867_1_1491 or NC_017867_1_41